A KEGG organism pathway
Organism: Mucilaginibacter sp. PAMC 26640 (Prokaryotes > Bacteria > Bacteroidota > Mucilaginibacter)
Genes are placed on KEGG's reference pathway by orthology. The organism may not use every step.

Reaction sequence 1 (genes listed for only part of it)
(1) CO2 + D-Ribulose 1,5-bisphosphate => 3-Phospho-D-glycerate. Reaction R00024. No gene is listed for this step.
(2) 3-Phospho-D-glycerate => 3-Phospho-D-glyceroyl phosphate. ATP + 3-Phospho-D-glycerate <=> ADP + 3-Phospho-D-glyceroyl phosphate (R01512, EC 2.7.2.3). Catalysed by phosphoglycerate kinase: pgk (A0256_10640).
(3) 3-Phospho-D-glyceroyl phosphate => D-Glyceraldehyde 3-phosphate. D-Glyceraldehyde 3-phosphate + Orthophosphate + NAD+ <=> 3-Phospho-D-glyceroyl phosphate + NADH + H+ (R01061, EC 1.2.1.12). Catalysed by glyceraldehyde 3-phosphate dehydrogenase (phosphorylating): A0256_10630, A0256_20950.
(4) D-Glyceraldehyde 3-phosphate <=> Glycerone phosphate (R01015, EC 5.3.1.1). Catalysed by triosephosphate isomerase (TIM): A0256_16330.
(5) D-Glyceraldehyde 3-phosphate + Glycerone phosphate => D-Fructose 1,6-bisphosphate. D-Fructose 1,6-bisphosphate <=> Glycerone phosphate + D-Glyceraldehyde 3-phosphate (R01068, EC 4.1.2.13). Catalysed by fructose-bisphosphate aldolase, class I: A0256_19465; fructose-bisphosphate aldolase, class II: A0256_11820.
(6) D-Fructose 1,6-bisphosphate => D-Fructose 6-phosphate. Reaction R00762. No gene is listed for this step.
(7) D-Fructose 6-phosphate + D-Glyceraldehyde 3-phosphate <=> D-Erythrose 4-phosphate + D-Xylulose 5-phosphate (R01067, EC 2.2.1.1). Catalysed by transketolase: A0256_04650, A0256_06360, A0256_06365.
(8) D-Erythrose 4-phosphate + Glycerone phosphate => Sedoheptulose 1,7-bisphosphate. Sedoheptulose 1,7-bisphosphate <=> Glycerone phosphate + D-Erythrose 4-phosphate (R01829, EC 4.1.2.13). Catalysed by fructose-bisphosphate aldolase, class I: A0256_19465; fructose-bisphosphate aldolase, class II: A0256_11820.
(9) From the product of step 7: D-Erythrose 4-phosphate + D-Fructose 6-phosphate => Sedoheptulose 7-phosphate + D-Glyceraldehyde 3-phosphate. Sedoheptulose 7-phosphate + D-Glyceraldehyde 3-phosphate <=> D-Erythrose 4-phosphate + D-Fructose 6-phosphate (R08575, EC 2.2.1.2). Catalysed by transaldolase: A0256_04660.
(10) From the product of step 8: Sedoheptulose 1,7-bisphosphate => Sedoheptulose 7-phosphate. Reaction R01845. No gene is listed for this step.
(11) Sedoheptulose 7-phosphate + D-Glyceraldehyde 3-phosphate <=> D-Ribose 5-phosphate + D-Xylulose 5-phosphate (R01641, EC 2.2.1.1). Catalysed by transketolase: A0256_04650, A0256_06360, A0256_06365.
(12) D-Ribose 5-phosphate <=> D-Ribulose 5-phosphate (R01056, EC 5.3.1.6). Catalysed by ribose 5-phosphate isomerase A: A0256_04655, A0256_15525; ribose 5-phosphate isomerase B: A0256_06180.
(13) From the product of step 11: D-Xylulose 5-phosphate => D-Ribulose 5-phosphate. D-Ribulose 5-phosphate <=> D-Xylulose 5-phosphate (R01529, EC 5.1.3.1). Catalysed by ribulose-phosphate 3-epimerase: A0256_17190.
(14) D-Ribulose 5-phosphate => D-Ribulose 1,5-bisphosphate. Reaction R01523. No gene is listed for this step.

Reaction sequence 2 (genes listed for only part of it)
(1) Phosphoenolpyruvate => Oxaloacetate. Orthophosphate + Oxaloacetate <=> H2O + Phosphoenolpyruvate + CO2 (R00345, EC 4.1.1.31). Catalysed by phosphoenolpyruvate carboxylase: A0256_19150.
(2) Oxaloacetate => (S)-Malate. Reaction R00343. No gene is listed for this step.
(3) (S)-Malate <=> Pyruvate + CO2. (S)-Malate + NADP+ <=> Pyruvate + CO2 + NADPH + H+ (R00216, EC 1.1.1.40). Catalysed by malate dehydrogenase (oxaloacetate-decarboxylating)(NADP+): A0256_03735.
(4) Pyruvate => Phosphoenolpyruvate. Reaction R00206. No gene is listed for this step.

Name of this pathway: Carbon fixation in photosynthetic organisms - Mucilaginibacter sp. PAMC 26640
KEGG pathway mup00710
Class: Metabolism > Energy metabolism
